Pathway: Metabolic pathways - Klebsiella huaxiensis (part 7 of 11)
KEGG pathway klw01100
Organism: Klebsiella huaxiensis (Prokaryotes > Bacteria > Enterobacteria > Klebsiella)
Genes are placed on KEGG's reference pathway by orthology. The organism may not use every step.

[Further reactions]
  Glyoxylate + L-Glutamate <=> 2-Oxoglutarate + Glycine. Glycine + 2-Oxoglutarate <=> Glyoxylate + L-Glutamate (R00372, EC 2.6.1.-). Catalysed by 2-aminoadipate transaminase: DA718_04285, DA718_18080.
  Glyoxylate <=> Glycine. L-Alanine + Glyoxylate <=> Pyruvate + Glycine (R00369, EC 2.6.1.-). Catalysed by 2-aminoadipate transaminase: DA718_04285, DA718_18080.
  Hydroxypyruvate <=> D-Glycerate. D-Glycerate + NADP+ <=> Hydroxypyruvate + NADPH + H+ (R01392, EC 1.1.1.79, 1.1.1.81). Catalysed by glyoxylate/hydroxypyruvate/2-ketogluconate reductase: ghrB; glyoxylate/hydroxypyruvate reductase: DA718_06750, ghrA.
  Uridine <=> alpha-D-Ribose 1-phosphate. Uridine + Orthophosphate <=> Uracil + alpha-D-Ribose 1-phosphate (R01876, EC 2.4.2.2, 2.4.2.3). Catalysed by uridine phosphorylase: DA718_28095, DA718_28500; purine/pyrimidine-nucleoside phosphorylase: ppnP.
  D-Ribulose 1-phosphate <=> Glycerone phosphate. D-Ribulose 1-phosphate <=> Glycerone phosphate + Glycolaldehyde (R12696, EC 4.1.2.17). Catalysed by L-fuculose-phosphate aldolase: fucA (DA718_05660).
  Xylitol <=> D-Xylulose. Xylitol + NAD+ <=> D-Xylulose + NADH + H+ (R01896, EC 1.1.1.14, 1.1.1.9). Catalysed by L-iditol 2-dehydrogenase: DA718_01530, DA718_01550, DA718_16645; D-xylulose reductase: DA718_25210.
  D-Xylulose <=> D-Xylulose 5-phosphate. ATP + D-Xylulose <=> ADP + D-Xylulose 5-phosphate (R01639, EC 2.7.1.17). Catalysed by xylulokinase: DA718_01115, xylB (DA718_09375), xylB (DA718_25215).
  p-Tolualdehyde <=> Toluate. p-Tolualdehyde + NADP+ + H2O <=> Toluate + NADPH + H+ (R05289, EC 1.2.1.28). Catalysed by benzaldehyde dehydrogenase (NAD): DA718_15175.
  2-Methylbenzaldehyde <=> o-Toluate. 2-Methylbenzaldehyde + NADP+ + H2O <=> o-Toluate + NADPH + H+ (R05663, EC 1.2.1.28). Catalysed by benzaldehyde dehydrogenase (NAD): DA718_15175.
  3-Methylbenzaldehyde <=> m-Methylbenzoate. 3-Methylbenzaldehyde + NADP+ + H2O <=> m-Methylbenzoate + NADPH + H+ (R05664, EC 1.2.1.28). Catalysed by benzaldehyde dehydrogenase (NAD): DA718_15175.
  3,4-Dihydroxy-L-phenylalanine <=> 4,5-seco-Dopa. 3,4-Dihydroxy-L-phenylalanine + Oxygen <=> 4,5-seco-Dopa (R08836, EC 1.13.11.-). Catalysed by 4,5-DOPA dioxygenase extradiol: ygiD (DA718_04080).
  Coproporphyrin III <=> Fe-coproporphyrin III. Fe-coproporphyrin III + 2 H+ <=> Coproporphyrin III + Fe2+ (R11329, EC 4.99.1.9). Catalysed by protoporphyrin/coproporphyrin ferrochelatase: DA718_21820.
  L-Leucine <=> 4-Methyl-2-oxopentanoate. L-Leucine + 2-Oxoglutarate <=> 4-Methyl-2-oxopentanoate + L-Glutamate (R01090, EC 2.6.1.42). Catalysed by branched-chain amino acid aminotransferase: DA718_28580.
  Oxaloacetate <=> L-Aspartate. L-Aspartate + 2-Oxoglutarate <=> Oxaloacetate + L-Glutamate (R00355, EC 2.6.1.1). Catalysed by aspartate aminotransferase: DA718_09560; aspartate aminotransferase: DA718_18475.
  Pyruvate <=> L-Alanine. L-Alanine + 2-Oxoglutarate <=> Pyruvate + L-Glutamate (R00258, EC 2.6.1.2). Catalysed by alanine-synthesizing transaminase: DA718_08430.
  N-Acetyl-L-citrulline <=> L-Citrulline. N-Acetyl-L-citrulline + H2O <=> Acetate + L-Citrulline (R09107, EC 3.5.1.16). Catalysed by acetylornithine deacetylase: argE, DA718_28710.
  Anthraniloyl-CoA <=> 2-Methylquinolin-4-ol. Anthraniloyl-CoA + 2 Malonyl-CoA <=> 2-Methylquinolin-4-ol + 3 CO2 + 3 CoA (R12049, EC 2.3.1.-). Catalysed by acyl carrier protein: DA718_01825, DA718_01830, DA718_06100, DA718_17215.
  Indoleglycerol phosphate <=> Indole. Indoleglycerol phosphate <=> Indole + D-Glyceraldehyde 3-phosphate (R02340, EC 4.2.1.20). Catalysed by tryptophan synthase alpha chain: DA718_16335; tryptophan synthase beta chain: trpB.
  Acetate <=> Acetyl-CoA. ATP + Acetate + CoA <=> AMP + Diphosphate + Acetyl-CoA (R00235, EC 6.2.1.1). Catalysed by acetyl-CoA synthetase: acs (DA718_27265).
  L-Gulonate <=> L-Gulono-1,4-lactone. L-Gulono-1,4-lactone + H2O <=> L-Gulonate (R02933, EC 3.1.1.17). Catalysed by gluconolactonase: DA718_00745, DA718_01055.
  CO2 <=> Formate. CO2 + Hydrogen <=> Formate (R12754, EC 1.17.98.5). Catalysed by formate dehydrogenase (hydrogenase) / hydrogen-dependent carbon dioxide reductase: DA718_12240, DA718_27245.
  5,10-Methylenetetrahydrofolate <=> 5-Methyltetrahydrofolate. 5-Methyltetrahydrofolate + NAD+ <=> 5,10-Methylenetetrahydrofolate + NADH + H+ (R07168, EC 1.5.1.54). Catalysed by methylenetetrahydrofolate reductase (NADH): DA718_28775.
  Thiamin monophosphate <=> Thiamine. Thiamin monophosphate + H2O <=> Thiamine + Orthophosphate (R02135, EC 3.1.3.1, 3.1.3.100). Catalysed by alkaline phosphatase: DA718_22490; ribosome biogenesis GTPase / thiamine phosphate phosphatase: rsgA (DA718_26445).
  Maleic acid <=> Fumarate (R01087, EC 5.2.1.1). Catalysed by maleate isomerase: DA718_25950.
  L-Threonine <=> 2-Oxobutanoate. L-Threonine <=> 2-Oxobutanoate + Ammonia (R00996, EC 4.3.1.19). Catalysed by threonine dehydratase: ilvA (DA718_28570).
  7,8-Dihydroneopterin 3'-triphosphate <=> 6-Pyruvoyltetrahydropterin. 7,8-Dihydroneopterin 3'-triphosphate <=> 6-Pyruvoyltetrahydropterin + Triphosphate (R04286, EC 4.2.3.12). Catalysed by 6-pyruvoyltetrahydropterin/6-carboxytetrahydropterin synthase: queD.
  N-Acetyl-D-mannosamine <=> N-Acetyl-D-mannosamine 6-phosphate. ATP + N-Acetyl-D-mannosamine <=> ADP + N-Acetyl-D-mannosamine 6-phosphate (R02705, EC 2.7.1.60). Catalysed by N-acylmannosamine kinase: DA718_02985.
  Ammonia <=> L-Glutamine. ATP + L-Glutamate + Ammonia <=> ADP + Orthophosphate + L-Glutamine (R00253, EC 6.3.1.2). Catalysed by glutamine synthetase: DA718_29205.
  (2R)-3-Sulfolactate <=> 3-Sulfopyruvate. (2R)-3-Sulfolactate + NAD+ <=> 3-Sulfopyruvate + NADH + H+ (R07136, EC 1.1.1.37). Catalysed by malate dehydrogenase: DA718_02915.
  L-Aspartate 4-semialdehyde <=> L-2,4-Diaminobutanoate. L-Glutamate + L-Aspartate 4-semialdehyde <=> 2-Oxoglutarate + L-2,4-Diaminobutanoate (R06977, EC 2.6.1.76). Catalysed by diaminobutyrate-2-oxoglutarate transaminase: DA718_14270.
  4-Maleylacetoacetate <=> 4-Fumarylacetoacetate (R03181, EC 5.2.1.2). Catalysed by maleylacetoacetate isomerase: maiA (DA718_09140).
  3-Oxopropanoate <=> Acetyl-CoA. 3-Oxopropanoate + CoA + NAD+ <=> Acetyl-CoA + CO2 + NADH + H+ (R00705, EC 1.2.1.18, 1.2.1.27). Catalysed by malonate-semialdehyde dehydrogenase (acetylating) / methylmalonate-semialdehyde dehydrogenase: DA718_25695, DA718_25915.
  3-Oxopropanoate <=> Acetyl-CoA. 3-Oxopropanoate + CoA + NADP+ <=> Acetyl-CoA + CO2 + NADPH + H+ (R00706, EC 1.2.1.18). Catalysed by malonate-semialdehyde dehydrogenase (acetylating) / methylmalonate-semialdehyde dehydrogenase: DA718_25695, DA718_25915.
  O-Phospho-L-homoserine <=> L-Threonine. O-Phospho-L-homoserine + H2O <=> L-Threonine + Orthophosphate (R01466, EC 4.2.3.1). Catalysed by threonine synthase: DA718_24365.
  Reduced FMN <=> FMN. Reduced FMN + NAD+ <=> FMN + NADH + H+ (R05705, EC 1.5.1.36, 1.5.1.41). Catalysed by flavin reductase (NADH): DA718_24795; NAD(P)H-flavin reductase: DA718_28010.
  1-Dephospho-KDO2-lipid A <=> 1-PEtN-KDO2-lipid A. Phosphatidylethanolamine + 1-Dephospho-KDO2-lipid A <=> Diacylglycerol + 1-PEtN-KDO2-lipid A (R12202, EC 2.7.8.43). Catalysed by lipid A ethanolaminephosphotransferase: eptA (DA718_19290).
  L-Serine <=> Pyruvate. L-Serine <=> Pyruvate + Ammonia (R00220, EC 4.3.1.17, 4.3.1.19). Catalysed by L-serine dehydratase: DA718_05310, DA718_05700, sdaA (DA718_11240); threonine dehydratase: ilvA.
  8-Amino-7-(carboxyamino)nonanoate <=> Dethiobiotin. 8-Amino-7-(carboxyamino)nonanoate + ATP <=> Dethiobiotin + ADP + Orthophosphate (R12934, EC 6.3.3.3). Catalysed by dethiobiotin synthetase: bioD.
  Decaprenol phosphate + UDP-N-acetyl-D-glucosamine <=> GlcNAc-pyrophosphoryldecaprenol. UDP-N-acetyl-D-glucosamine + Decaprenol phosphate <=> UMP + GlcNAc-pyrophosphoryldecaprenol (R12075, EC 2.7.8.35). Catalysed by UDP-GlcNAc:undecaprenyl-phosphate/decaprenyl-phosphate GlcNAc-1-phosphate transferase: DA718_28430.
  1D-myo-Inositol 3-phosphate <=> myo-Inositol. 1D-myo-Inositol 3-phosphate + H2O <=> myo-Inositol + Orthophosphate (R01187, EC 3.1.3.25). Catalysed by myo-inositol-1(or 4)-monophosphatase: suhB (DA718_07415), DA718_20325, DA718_27390.
  Glycerone <=> Glycerone phosphate. ATP + Glycerone <=> ADP + Glycerone phosphate (R01011, EC 2.7.1.29). Catalysed by glycerone kinase: dhaK (DA718_03815).
  6-Phospho-D-gluconate <=> 2-Dehydro-3-deoxy-6-phospho-D-gluconate. 6-Phospho-D-gluconate <=> 2-Dehydro-3-deoxy-6-phospho-D-gluconate + H2O (R02036, EC 4.2.1.12). Catalysed by phosphogluconate dehydratase: edd (DA718_11020).
  (S)-Malate <=> Pyruvate + CO2. (S)-Malate + NADP+ <=> Pyruvate + CO2 + NADPH + H+ (R00216, EC 1.1.1.40). Catalysed by malate dehydrogenase (oxaloacetate-decarboxylating)(NADP+): DA718_07735.
  2-Oxo-2,3-dihydrofuran-5-acetate <=> 3-Oxoadipate. 2-Oxo-2,3-dihydrofuran-5-acetate + H2O <=> 3-Oxoadipate (R02991, EC 3.1.1.24). Catalysed by 3-oxoadipate enol-lactonase: pcaD (DA718_13280).
  sn-Glycerol 3-phosphate <=> 1-Acyl-sn-glycerol 3-phosphate. sn-Glycerol 3-phosphate + Acyl-CoA <=> 1-Acyl-sn-glycerol 3-phosphate + CoA (R00851, EC 2.3.1.15). Catalysed by glycerol-3-phosphate O-acyltransferase: plsB (DA718_27525).
  1-Acyl-sn-glycerol 3-phosphate <=> Phosphatidate. Phosphatidate + CoA <=> 1-Acyl-sn-glycerol 3-phosphate + Acyl-CoA (R02241, EC 2.3.1.51). Catalysed by 1-acyl-sn-glycerol-3-phosphate acyltransferase: DA718_04160.
  (S)-1-Pyrroline-5-carboxylate <=> L-Proline. L-Proline + NAD+ <=> (S)-1-Pyrroline-5-carboxylate + NADH + H+ (R01248, EC 1.5.1.2). Catalysed by pyrroline-5-carboxylate reductase: DA718_14915, DA718_22480.
  1,6-Anhydro-N-acetyl-beta-muramate <=> N-Acetylmuramic acid 6-phosphate. ATP + 1,6-Anhydro-N-acetyl-beta-muramate + H2O <=> ADP + N-Acetylmuramic acid 6-phosphate (R12755, EC 2.7.1.170). Catalysed by anhydro-N-acetylmuramic acid kinase: DA718_12990.
  Prephenate <=> L-Arogenate. Oxaloacetate + L-Arogenate <=> L-Aspartate + Prephenate (R01731, EC 2.6.1.57). Catalysed by aromatic-amino-acid transaminase: DA718_27465.
  alpha-D-Glucose 6-phosphate <=> D-Glucose 1-phosphate. D-Glucose 1-phosphate <=> alpha-D-Glucose 6-phosphate (R00959, EC 5.4.2.2). Catalysed by phosphoglucomutase: DA718_19885.
  Benzaldehyde <=> Benzoate. Benzaldehyde + NAD+ + H2O <=> Benzoate + NADH + H+ (R01419, EC 1.2.1.28). Catalysed by benzaldehyde dehydrogenase (NAD): DA718_15175.
  L-Ornithine <=> D-Ornithine (R00672, EC 5.1.1.10). Catalysed by amino-acid racemase: DA718_05200.
  L-Arogenate <=> L-Phenylalanine. L-Arogenate <=> L-Phenylalanine + H2O + CO2 (R00691, EC 4.2.1.51, 4.2.1.91). Catalysed by cyclohexadienyl dehydratase: DA718_06690; chorismate mutase / prephenate dehydratase: pheA.
  N-Acetyl-D-glucosamine <=> N-Acetyl-D-glucosamine 6-phosphate. ATP + N-Acetyl-D-glucosamine <=> ADP + N-Acetyl-D-glucosamine 6-phosphate (R01201, EC 2.7.1.59). Catalysed by N-acetylglucosamine kinase: DA718_17085.
  Nitrate <=> Nitrite. Nitrate + Hydroquinone <=> Nitrite + Quinone + H2O (R09497, EC 1.7.5.1). Catalysed by nitrate reductase / nitrite oxidoreductase, alpha subunit: DA718_11675, DA718_14000; nitrate reductase / nitrite oxidoreductase, beta subunit: narH; nitrate reductase gamma subunit: narI.
  UDP-glucuronate <=> UDP-D-galacturonate (R01385, EC 5.1.3.6). Catalysed by UDP-glucuronate 4-epimerase: DA718_09815.
  Hexadecanoic acid <=> Palmitoyl-CoA. ATP + Hexadecanoic acid + CoA <=> AMP + Palmitoyl-CoA + Diphosphate (R01280, EC 6.2.1.3). Catalysed by long-chain-fatty-acid---CoA ligase: fadD (DA718_11315).
  Ubiquinone + NADH + H+ => Ubiquinol + NAD+. Ubiquinone + NADH + H+ + 4 H+ <=> Ubiquinol + NAD+ + 4 H+ (R11945, EC 7.1.1.2). Catalysed by NADH-quinone oxidoreductase subunit A: nuoA (DA718_08440); NADH-quinone oxidoreductase subunit E: nuoE (DA718_08455); NADH-quinone oxidoreductase subunit F: nuoF (DA718_08460); NADH-quinone oxidoreductase subunit G: nuoG (DA718_08465); NADH-quinone oxidoreductase subunit H: nuoH (DA718_08470); NADH-quinone oxidoreductase subunit I: nuoI (DA718_08475); NADH-quinone oxidoreductase subunit J: DA718_08480; NADH-quinone oxidoreductase subunit K: nuoK (DA718_08485); NADH-quinone oxidoreductase subunit L: DA718_08490; NADH-quinone oxidoreductase subunit M: DA718_08495; NADH-quinone oxidoreductase subunit N: nuoN (DA718_08500); NADH-quinone oxidoreductase subunit C/D: DA718_08450.
  D-Ribose 5-phosphate <=> 5-Phospho-alpha-D-ribose 1-diphosphate. ATP + D-Ribose 5-phosphate <=> AMP + 5-Phospho-alpha-D-ribose 1-diphosphate (R01049, EC 2.7.6.1). Catalysed by ribose-phosphate pyrophosphokinase: DA718_02410, DA718_11550.
  2-Oxoadipate <=> Glutaryl-CoA. 2-Oxoadipate + CoA + NAD+ <=> Glutaryl-CoA + CO2 + NADH + H+ (R01933, EC 1.2.1.-). Catalysed by dihydrolipoyl dehydrogenase: lpdA; 2-oxoglutarate dehydrogenase E2 component (dihydrolipoamide succinyltransferase): odhB.
  3-Dehydroshikimate <=> 3,4-Dihydroxybenzoate. 3-Dehydroshikimate <=> 3,4-Dihydroxybenzoate + H2O (R01627, EC 4.2.1.118). Catalysed by 3-dehydroshikimate dehydratase: DA718_12045.
  Malonyl-[acyl-carrier protein] + Hexadecanoyl-[acp] <=> 3-Oxostearoyl-[acp]. Hexadecanoyl-[acp] + Malonyl-[acyl-carrier protein] <=> 3-Oxostearoyl-[acp] + Acyl-carrier protein + CO2 (R07762, EC 2.3.1.179, 2.3.1.41). Catalysed by 3-oxoacyl-[acyl-carrier-protein] synthase I: DA718_01780, DA718_08185; 3-oxoacyl-[acyl-carrier-protein] synthase II: DA718_01765, DA718_06090, fabF.
  3-Oxostearoyl-[acp] <=> (3R)-3-Hydroxyoctadecanoyl-[acyl-carrier protein]. 3-Oxostearoyl-[acp] + NADPH + H+ <=> (3R)-3-Hydroxyoctadecanoyl-[acyl-carrier protein] + NADP+ (R07763, EC 1.1.1.100). Catalysed by 3-oxoacyl-[acyl-carrier protein] reductase: fabG, DA718_06105, DA718_09610, DA718_10390, DA718_14710, DA718_25255.
  (3R)-3-Hydroxyoctadecanoyl-[acyl-carrier protein] <=> (2E)-Octadecenoyl-[acp]. (3R)-3-Hydroxyoctadecanoyl-[acyl-carrier protein] <=> (2E)-Octadecenoyl-[acp] + H2O (R07764, EC 2.3.1.-, 4.2.1.-). Catalysed by 3-hydroxyacyl-[acyl-carrier-protein] dehydratase: fabZ.
  (2E)-Octadecenoyl-[acp] <=> Octadecanoyl-[acyl-carrier protein]. (2E)-Octadecenoyl-[acp] + NADH + H+ <=> Octadecanoyl-[acyl-carrier protein] + NAD+ (R07765, EC 1.3.1.9). Catalysed by enoyl-[acyl-carrier protein] reductase I: fabI.
  Octanoic acid <=> [Lipoyl-carrier protein E2]-N6-octanoyl-L-lysine. ATP + Octanoic acid + Lipoyl-carrier protein E2 <=> [Lipoyl-carrier protein E2]-N6-octanoyl-L-lysine + AMP + Diphosphate (R12429, EC 6.3.1.20). Catalysed by lipoate---protein ligase: lplA (DA718_24475).
  Retinol <=> Retinal. Retinol + NAD+ <=> Retinal + NADH + H+ (R02124, EC 1.1.1.1). Catalysed by S-(hydroxymethyl)glutathione dehydrogenase / alcohol dehydrogenase: DA718_15385, DA718_21480; alcohol dehydrogenase, propanol-preferring: adhP (DA718_14840).
  CoA <=> Acyl-carrier protein. CoA + Apo-[acyl-carrier protein] <=> Adenosine 3',5'-bisphosphate + Acyl-carrier protein (R01625, EC 2.7.8.7). Catalysed by holo-[acyl-carrier protein] synthase: DA718_07260; enterobactin synthetase component D / holo-[acyl-carrier protein] synthase: entD (DA718_20515).
  Acyl-carrier protein <=> Pantetheine 4'-phosphate. Acyl-carrier protein + H2O <=> Pantetheine 4'-phosphate + Apo-[acyl-carrier protein] (R01623, EC 3.1.4.14). Catalysed by acyl carrier protein phosphodiesterase: DA718_22360.
  Pantetheine 4'-phosphate <=> Dephospho-CoA. Dephospho-CoA + H2O <=> Pantetheine 4'-phosphate + AMP (R03036, EC 3.6.1.9). Catalysed by nucleoside triphosphate diphosphatase: DA718_05785.
  Acetoacetyl-CoA <=> (S)-3-Hydroxybutanoyl-CoA. (S)-3-Hydroxybutanoyl-CoA + NADP+ <=> Acetoacetyl-CoA + NADPH + H+ (R01976, EC 1.1.1.157). Catalysed by 3-hydroxybutyryl-CoA dehydrogenase: DA718_15540.
  (S)-3-Hydroxybutanoyl-CoA <=> (R)-3-Hydroxybutanoyl-CoA (R03276, EC 5.1.2.3). Catalysed by 3-hydroxyacyl-CoA dehydrogenase / enoyl-CoA hydratase / 3-hydroxybutyryl-CoA epimerase: fadJ; 3-hydroxyacyl-CoA dehydrogenase / enoyl-CoA hydratase / 3-hydroxybutyryl-CoA epimerase / enoyl-CoA isomerase: fadB.
  3-Oxopropanoate <=> beta-Alanine. beta-Alanine + 2-Oxoglutarate <=> 3-Oxopropanoate + L-Glutamate (R00908, EC 2.6.1.19, 2.6.1.55). Catalysed by 4-aminobutyrate aminotransferase: DA718_01930; taurine---2-oxoglutarate transaminase: DA718_20610.
  Propanoyl-CoA <=> Propanoyl phosphate. Propanoyl-CoA + Orthophosphate <=> Propanoyl phosphate + CoA (R00921, EC 2.3.1.222, 2.3.1.8). Catalysed by phosphate acetyltransferase: DA718_08395; phosphate propanoyltransferase: pduL (DA718_05430); putative phosphotransacetylase: pduL.
  Propanoyl-CoA <=> (S)-Methylmalonyl-CoA. (S)-Methylmalonyl-CoA <=> Propanoyl-CoA + CO2 (R00923, EC 4.1.1.-). Catalysed by methylmalonyl-CoA decarboxylase: DA718_04590.
  Propanoyl-CoA <=> 2-Methylacetoacetyl-CoA. Propanoyl-CoA + Acetyl-CoA <=> CoA + 2-Methylacetoacetyl-CoA (R00927, EC 2.3.1.16). Catalysed by acetyl-CoA acyltransferase: fadI, fadA.
  Propanoyl-CoA <=> Succinyl-CoA. Propanoyl-CoA + Succinate <=> Succinyl-CoA + Propanoate (R11773, EC 2.8.3.27). Catalysed by propionyl-CoA:succinyl-CoA transferase: DA718_04585.
  2,5-Dichloro-4-oxohex-2-enedioate <=> 2,5-Dichloro-carboxymethylenebut-2-en-4-olide. 2,5-Dichloro-carboxymethylenebut-2-en-4-olide + H2O <=> 2,5-Dichloro-4-oxohex-2-enedioate (R06835, EC 3.1.1.45). Catalysed by carboxymethylenebutenolidase: DA718_04260, DA718_28100.
  Fumarate <=> L-Aspartate. L-Aspartate <=> Fumarate + Ammonia (R00490, EC 4.3.1.1). Catalysed by aspartate ammonia-lyase: aspA (DA718_26600).
  L-Glutamate <=> L-Glutamine. L-Glutamine + H2O <=> L-Glutamate + Ammonia (R00256, EC 3.5.1.2, 6.3.5.5). Catalysed by glutaminase: DA718_15095, DA718_19640; carbamoyl-phosphate synthase large subunit: carB; carbamoyl-phosphate synthase small subunit: carA.
  2-Oxoglutaramate <=> 2-Oxoglutarate. 2-Oxoglutaramate + H2O <=> 2-Oxoglutarate + Ammonia (R00269, EC 3.5.1.3). Catalysed by omega-amidase: DA718_23025.
  L-Glutamate <=> D-Glutamate (R00260, EC 5.1.1.3). Catalysed by glutamate racemase: DA718_28650.
  2-Oxoglutarate <=> L-Glutamate. 2 L-Glutamate + NADP+ <=> L-Glutamine + 2-Oxoglutarate + NADPH + H+ (R00114, EC 1.4.1.13). Catalysed by glutamate synthase (NADPH) large chain: gltB; glutamate synthase (NADPH) small chain: DA718_03025.
  L-Glutamate <=> (S)-1-Pyrroline-5-carboxylate. (S)-1-Pyrroline-5-carboxylate + NAD+ + 2 H2O <=> L-Glutamate + NADH + H+ (R00707, EC 1.2.1.88). Catalysed by RHH-type transcriptional regulator, proline utilization regulon repressor / proline dehydrogenase / delta 1-pyrroline-5-carboxylate dehydrogenase: putA.
  2-Oxoglutarate <=> L-Glutamate. L-Glutamate + NAD+ + H2O <=> 2-Oxoglutarate + Ammonia + NADH + H+ (R00243, EC 1.4.1.3). Catalysed by glutamate dehydrogenase (NAD(P)+): DA718_15445.
  Glyoxylate <=> 2-Hydroxy-3-oxopropanoate. 2 Glyoxylate <=> 2-Hydroxy-3-oxopropanoate + CO2 (R00013, EC 4.1.1.47). Catalysed by tartronate-semialdehyde synthase: gcl (DA718_21295).
  2-Hydroxy-3-oxopropanoate <=> 2-Dehydro-3-deoxy-D-glucarate. 2-Hydroxy-3-oxopropanoate + Pyruvate <=> 2-Dehydro-3-deoxy-D-glucarate (R03277, EC 4.1.2.20). Catalysed by 2-dehydro-3-deoxyglucarate aldolase: garL (DA718_03525).
  Glyoxylate <=> Glycolate. Glycolate + NADP+ <=> Glyoxylate + NADPH + H+ (R00465, EC 1.1.1.79). Catalysed by glyoxylate/hydroxypyruvate/2-ketogluconate reductase: ghrB; glyoxylate/hydroxypyruvate reductase: DA718_06750, ghrA.
  (4R)-4-Hydroxy-2-oxoglutarate <=> L-erythro-4-Hydroxyglutamate. L-erythro-4-Hydroxyglutamate + 2-Oxoglutarate <=> (4R)-4-Hydroxy-2-oxoglutarate + L-Glutamate (R05052, EC 2.6.1.1). Catalysed by aspartate aminotransferase: DA718_09560; aspartate aminotransferase: DA718_18475.
  L-erythro-4-Hydroxyglutamate <=> L-1-Pyrroline-3-hydroxy-5-carboxylate. L-1-Pyrroline-3-hydroxy-5-carboxylate + NAD+ + 2 H2O <=> L-erythro-4-Hydroxyglutamate + NADH + H+ (R04444, EC 1.2.1.88). Catalysed by RHH-type transcriptional regulator, proline utilization regulon repressor / proline dehydrogenase / delta 1-pyrroline-5-carboxylate dehydrogenase: putA.
  L-erythro-4-Hydroxyglutamate <=> L-1-Pyrroline-3-hydroxy-5-carboxylate. L-1-Pyrroline-3-hydroxy-5-carboxylate + NADP+ + 2 H2O <=> L-erythro-4-Hydroxyglutamate + NADPH + H+ (R04445, EC 1.2.1.88). Catalysed by RHH-type transcriptional regulator, proline utilization regulon repressor / proline dehydrogenase / delta 1-pyrroline-5-carboxylate dehydrogenase: putA.
  L-erythro-4-Hydroxyglutamate <=> L-4-Hydroxyglutamate semialdehyde. L-erythro-4-Hydroxyglutamate + NADH + H+ <=> L-4-Hydroxyglutamate semialdehyde + NAD+ + H2O (R05051, EC 1.2.1.88). Catalysed by RHH-type transcriptional regulator, proline utilization regulon repressor / proline dehydrogenase / delta 1-pyrroline-5-carboxylate dehydrogenase: putA.
  Glycolaldehyde <=> Glycolate. Glycolaldehyde + NAD+ + H2O <=> Glycolate + NADH + H+ (R01333, EC 1.2.1.21). Catalysed by lactaldehyde dehydrogenase / glycolaldehyde dehydrogenase: aldA (DA718_15430).
  Pyridoxine <=> Pyridoxine phosphate. ATP + Pyridoxine <=> ADP + Pyridoxine phosphate (R01909, EC 2.7.1.35). Catalysed by pyridoxine kinase: DA718_07905, pdxY (DA718_13010).
  Hydroxypyruvate <=> 2-Hydroxy-3-oxopropanoate (R01394, EC 5.3.1.22). Catalysed by hydroxypyruvate isomerase: DA718_21290.
  Glycine <=> L-2-Amino-3-oxobutanoic acid. Acetyl-CoA + Glycine <=> CoA + L-2-Amino-3-oxobutanoic acid (R00371, EC 2.3.1.29). Catalysed by glycine C-acetyltransferase: kbl (DA718_00880).
  Glycine <=> L-Threonine. L-Threonine <=> Glycine + Acetaldehyde (R00751, EC 4.1.2.48). Catalysed by threonine aldolase: DA718_18785.
  L-Threonine <=> L-2-Amino-3-oxobutanoic acid. L-Threonine + NAD+ <=> L-2-Amino-3-oxobutanoic acid + NADH + H+ (R01465, EC 1.1.1.103). Catalysed by threonine 3-dehydrogenase: DA718_00885.
  Ammonia <=> Hydroxylamine. Ammonia + NAD+ + H2O <=> Hydroxylamine + NADH + H+ (R00143, EC 1.7.99.1). Catalysed by hydroxylamine reductase: DA718_18765.
  Ammonia <=> Carbamoyl phosphate. ATP + Ammonia + HCO3- <=> ADP + Carbamoyl phosphate + H2O (R00150, EC 2.7.2.2). Catalysed by carbamate kinase: DA718_01295, arcC (DA718_04860), DA718_21040, DA718_21215.
  Carbamoyl phosphate + Oxamate <=> Oxalureate. Carbamoyl phosphate + Oxamate <=> Orthophosphate + Oxalureate (R02937, EC 2.1.3.5). Catalysed by oxamate carbamoyltransferase: DA718_17825; oxamate carbamoyltransferase subunit AllF: fdrA (DA718_01305), fdrA (DA718_21230).
  alpha-Aminopropiononitrile <=> Alanine. alpha-Aminopropiononitrile + 2 H2O <=> Alanine + Ammonia (R03542, EC 3.5.5.1). Catalysed by nitrilase: DA718_25955.
  gamma-Amino-gamma-cyanobutanoate <=> Glutamate. gamma-Amino-gamma-cyanobutanoate + 2 H2O <=> Glutamate + Ammonia (R01887, EC 3.5.5.1). Catalysed by nitrilase: DA718_25955.
  Pyruvate <=> (S)-Lactate. (S)-Lactate + 2 Ferricytochrome c <=> Pyruvate + 2 Ferrocytochrome c + 2 H+ (R00196, EC 1.1.2.3). Catalysed by L-lactate dehydrogenase (cytochrome): DA718_00940.
  Acetate <=> Acetyl-CoA. ATP + Acetate + CoA <=> ADP + Acetyl-CoA + Orthophosphate (R00229, EC 6.2.1.13). Catalysed by acetate---CoA ligase (ADP-forming): DA718_25290.
  Acetate <=> Acetyl adenylate. ATP + Acetate <=> Diphosphate + Acetyl adenylate (R00316, EC 6.2.1.1). Catalysed by acetyl-CoA synthetase: acs.
  Acetyl adenylate <=> Acetyl-CoA. Acetyl adenylate + CoA <=> AMP + Acetyl-CoA (R00236, EC 6.2.1.1). Catalysed by acetyl-CoA synthetase: acs.
  Acetaldehyde <=> Acetate. Acetaldehyde + NADP+ + H2O <=> Acetate + NADPH + H+ (R00711, EC 1.2.1.-). Catalysed by aldehyde dehydrogenase: DA718_06680.
  Acetaldehyde <=> Phosphonoacetaldehyde. Phosphonoacetaldehyde + H2O <=> Acetaldehyde + Orthophosphate (R00747, EC 3.11.1.1). Catalysed by phosphonoacetaldehyde hydrolase: DA718_00355.
  Methylphosphonate <=> alpha-D-Ribose 1-methylphosphonate 5-triphosphate. ATP + Methylphosphonate <=> alpha-D-Ribose 1-methylphosphonate 5-triphosphate + Adenine (R10185, EC 2.7.8.37). Catalysed by alpha-D-ribose 1-methylphosphonate 5-triphosphate synthase subunit PhnL: phnL (DA718_27180); alpha-D-ribose 1-methylphosphonate 5-triphosphate synthase subunit PhnI: DA718_27165; alpha-D-ribose 1-methylphosphonate 5-triphosphate synthase subunit PhnH: phnH (DA718_27160); alpha-D-ribose 1-methylphosphonate 5-triphosphate synthase subunit PhnG: phnG (DA718_27155).
  alpha-D-Ribose 1-methylphosphonate 5-triphosphate <=> alpha-D-Ribose 1-methylphosphonate 5-phosphate. alpha-D-Ribose 1-methylphosphonate 5-triphosphate + H2O <=> alpha-D-Ribose 1-methylphosphonate 5-phosphate + Diphosphate (R10186, EC 3.6.1.63). Catalysed by alpha-D-ribose 1-methylphosphonate 5-triphosphate diphosphatase: DA718_27185.
  alpha-D-Ribose 1-methylphosphonate 5-phosphate <=> alpha-D-Ribose 1,2-cyclic phosphate 5-phosphate. alpha-D-Ribose 1-methylphosphonate 5-phosphate + S-Adenosyl-L-methionine + Reduced acceptor <=> alpha-D-Ribose 1,2-cyclic phosphate 5-phosphate + Methane + L-Methionine + 5'-Deoxyadenosine + Acceptor (R10204, EC 4.7.1.1). Catalysed by alpha-D-ribose 1-methylphosphonate 5-phosphate C-P lyase: DA718_27170.
  alpha-D-Ribose 1,2-cyclic phosphate 5-phosphate <=> D-Ribose 1,5-bisphosphate. alpha-D-Ribose 1,2-cyclic phosphate 5-phosphate + H2O <=> D-Ribose 1,5-bisphosphate (R10205, EC 3.1.4.55). Catalysed by phosphoribosyl 1,2-cyclic phosphate phosphodiesterase: phnP (DA718_27195).
  D-Ribose 1,5-bisphosphate <=> 5-Phospho-alpha-D-ribose 1-diphosphate. D-Ribose 1,5-bisphosphate + ATP <=> 5-Phospho-alpha-D-ribose 1-diphosphate + ADP (R06836, EC 2.7.4.23). Catalysed by ribose 1,5-bisphosphokinase: DA718_27190.
  (S)-Lactate <=> Lactoyl-CoA. Lactoyl-CoA + Propanoate <=> (S)-Lactate + Propanoyl-CoA (R01449, EC 2.8.3.1). Catalysed by propionate CoA-transferase: DA718_12385, DA718_26230.
  Methylglyoxal <=> Pyruvate. Methylglyoxal + NAD+ + H2O <=> Pyruvate + NADH + H+ (R00203, EC 1.2.1.22). Catalysed by lactaldehyde dehydrogenase / glycolaldehyde dehydrogenase: aldA.
  Acetyl phosphate <=> Acetate. Acetyl phosphate + H2O <=> Acetate + Orthophosphate (R00317, EC 3.6.1.7). Catalysed by acylphosphatase: DA718_18220.
  Pyruvate <=> Acetyl-CoA. Acetyl-CoA + Formate <=> CoA + Pyruvate (R00212, EC 2.3.1.54). Catalysed by formate C-acetyltransferase: pflB (DA718_18600).
  Pyruvate <=> (S)-Lactate. (S)-Lactate + NAD+ <=> Pyruvate + NADH + H+ (R00703, EC 1.1.1.27). Catalysed by L-lactate dehydrogenase: DA718_13845.
  Pyruvate <=> (R)-Lactate. (R)-Lactate + NAD+ <=> Pyruvate + NADH + H+ (R00704, EC 1.1.1.28). Catalysed by D-lactate dehydrogenase (quinone): DA718_09200; D-lactate dehydrogenase: DA718_15800.
  Pyruvate <=> L-Cysteine. L-Cysteine + H2O <=> Hydrogen sulfide + Pyruvate + Ammonia (R00782, EC 4.4.1.1, 4.4.1.13). Catalysed by cystathionine gamma-lyase: DA718_04315, DA718_12445; cysteine-S-conjugate beta-lyase: metC; cysteine-S-conjugate beta-lyase: DA718_13150.
  L-Cystine <=> Thiocysteine. L-Cystine + H2O <=> Pyruvate + Ammonia + Thiocysteine (R02408, EC 4.4.1.1, 4.4.1.13). Catalysed by cystathionine gamma-lyase: DA718_04315, DA718_12445; cysteine-S-conjugate beta-lyase: metC; cysteine-S-conjugate beta-lyase: DA718_13150.
  L-Cysteate <=> 3-Sulfopyruvate. L-Cysteate + 2-Oxoglutarate <=> 3-Sulfopyruvate + L-Glutamate (R02433, EC 2.6.1.1). Catalysed by aspartate aminotransferase: DA718_09560; aspartate aminotransferase: DA718_18475.
  D-Alanine <=> D-Alanyl-D-alanine. ATP + 2 D-Alanine <=> ADP + Orthophosphate + D-Alanyl-D-alanine (R01150, EC 6.3.2.4). Catalysed by D-alanine-D-alanine ligase: DA718_22520, DA718_23770.
  Pyruvate <=> Mercaptopyruvate. Mercaptopyruvate + Thioredoxin <=> Hydrogen sulfide + Pyruvate + Thioredoxin disulfide (R03105, EC 2.8.1.2). Catalysed by thiosulfate/3-mercaptopyruvate sulfurtransferase: sseA (DA718_07475).
  L-Cysteine <=> D-Cysteine (R00903, EC 5.1.1.10). Catalysed by amino-acid racemase: DA718_05200.
  D-Cysteine <=> Pyruvate. D-Cysteine + H2O <=> Hydrogen sulfide + Ammonia + Pyruvate (R01874, EC 4.4.1.15). Catalysed by D-cysteine desulfhydrase: DA718_10750, DA718_12460.
  Pyruvate <=> Acetate. Pyruvate + Ubiquinone + H2O <=> Acetate + Ubiquinol + CO2 (R03145, EC 1.2.5.1). Catalysed by pyruvate dehydrogenase (quinone): DA718_18780.
  3-Sulfinylpyruvate <=> 3-Sulfino-L-alanine. 3-Sulfino-L-alanine + 2-Oxoglutarate <=> 3-Sulfinylpyruvate + L-Glutamate (R02619, EC 2.6.1.1). Catalysed by aspartate aminotransferase: DA718_09560; aspartate aminotransferase: DA718_18475.
  L-Cysteine + [Enzyme]-cysteine <=> [Enzyme]-S-sulfanylcysteine. [Enzyme]-cysteine + L-Cysteine <=> [Enzyme]-S-sulfanylcysteine + L-Alanine (R07460, EC 2.8.1.7). Catalysed by cysteine desulfurase: DA718_07430.
